Terpenoid backbone biosynthesis in Pelistega indica
Subsystem of 1414851.3 (emmamglass/ProbioticsAndWomensHealth), a genome-scale metabolic model of Pelistega indica. It holds 12 reactions and 14 genes.
The model file names no subsystems; reactions are grouped by the subsystem or pathway that their identifiers have in BiGG, VMH, KEGG or MetaCyc, so a group may be only a fragment of its pathway.
Gene identifiers with a prefix, such as bpt:Bpet3342, appear to be sequence matches in KEGG and can belong to other species.

reaction | equation | compartment | EC | gene rule | PMID
rxn37685_c: Hydroxymethylglutaryl-Coa Reductase | Mevalonic acid + 2 NAD + CoA <-> HMG-CoA + 2 NADH + 2 H+ | cytosol | 1.1.1.88 | bpt:Bpet3342 or aka:TKWG_05330 | -
rxn32619_c: (E)-4-hydroxy-3-methylbut-2-en-1-yl-diphosphate:oxidized ferredoxin | 2-C-methyl-D-erythritol2-4-cyclodiphosphate + 2 H+ + 2 Reducedferredoxin <-> 1-Hydroxy-2-methyl-2-butenyl 4-diphosphate + H2O + 2 Oxidizedferredoxin | cytosol | 1.17.7.1 | amim:MIM_c17880 | -
rxn26481_c: (E)-4-hydroxy-3-methylbut-2-en-1-yl diphosphate reductase | NADH + H+ + 1-Hydroxy-2-methyl-2-butenyl 4-diphosphate -> H2O + NAD + DMAPP | cytosol | 1.17.1.2 | tat:KUM_1180 or sth:STH1670 or mtho:MOTHE_c13140 | -
rxn38135_c: (2E,6E)-farnesyl diphosphate synthetase | DMAPP + Isopentenyldiphosphate -> PPi + H+ + Geranyldiphosphate | cytosol | 2.5.1.1 | amim:MIM_c14800 | -
rxn38104_c: (2E,6E)-farnesyl diphosphate synthase | Isopentenyldiphosphate + Geranyldiphosphate -> Farnesyldiphosphate + PPi + H+ | cytosol | 2.5.1.10 | amim:MIM_c14800 | -
rxn09037_c: (2E,6E)-Farnesyl-Diphosphate:Isopentenyl-Diphosphate Farnesyltranstransferase (Adding 5 Isopentenyl Units) | 5 Isopentenyldiphosphate + Farnesyldiphosphate -> 5 PPi + 5 H+ + Farnesylfarnesylgeraniol | cytosol | 2.5.1.90 | bper:BN118_3259 | -
rxn19936_c: Isopentenylpyrophosphate Isomerase | Isopentenyldiphosphate <-> DMAPP | cytosol | 5.3.3.2 | mut:GVT53_08920 | -
rxn19956_c: (E)-4-hydroxy-3-methylbut-2-en-1-yl diphosphate reductase | NADPH + H+ + 1-Hydroxy-2-methyl-2-butenyl 4-diphosphate -> H2O + NADP + Isopentenyldiphosphate | cytosol | 1.17.1.2 | tat:KUM_1180 or sth:STH1670 or mtho:MOTHE_c13140 | -
rxn32376_c: Di-Trans,Poly-Cis-Decaprenyl-Diphosphate:Isopentenyl-Diphosphate | trans,trans,cis-Geranylgeranyl diphosphate + 7 Isopentenyldiphosphate -> 7 PPi + 7 H+ + Bactoprenyl diphosphate | cytosol | 2.5.1.31 | upi:EJG51_000765 or boj:CBF45_08440 | -
rxn19646_c: 1-Deoxy-D-xylulose-5-phosphate isomeroreductase | 2-C-methyl-D-erythritol4-phosphate + NADP <-> NADPH + H+ + 1-deoxy-D-xylulose5-phosphate | cytosol | 1.1.1.267 | aka:TKWG_11615 | -
rxn28646_c: 2-C-methyl-D-erythritol 2,4-cyclodiphosphate synthase | CMP + 2-C-methyl-D-erythritol2-4-cyclodiphosphate -> 2-phospho-4--cytidine5-diphospho-2-C-methyl-D-erythritol | cytosol | 4.6.1.12 | aka:TKWG_09510 | -
rxn27525_c: Cdp-Me Kinase | 4--cytidine5-diphospho-2-C-methyl-D-erythritol + ATP <-> ADP + H+ + 2-phospho-4--cytidine5-diphospho-2-C-methyl-D-erythritol | cytosol | 2.7.1.148 | upi:EJG51_008500 | -